Organism: Escherichia coli (strain UTI89 / UPEC)
Category: Metabolite Pathway / Metabolic
Propagated by homology from SMP0653504

## Summary
The metabolism of 1-Acyl-sn-glycero-3-phosphoethanolamine compounds represents a tightly coordinated sequence of biosynthetic and degradative processes that connect lipid metabolism with central carbon pathways such as glycolysis. The pathway typically begins with the formation of glycerol 3-phosphate, generated through the NADPH-dependent reduction of dihydroxyacetone phosphate (DHAP) by glycerol-3-phosphate dehydrogenase, linking the lipid pathway to glycolytic intermediates. This glycerol 3-phosphate then serves as a foundational scaffold for phospholipid biosynthesis. In the first acylation step, glycerol-3-phosphate acyltransferase transfers an acyl group from a corresponding acyl-CoA (such as lauroyl-, myristoyl-, or palmitoyl-CoA) to the sn-1 position, producing a lysophosphatidic acid (LysoPA) species. A second acyl chain, typically unsaturated, is added at the sn-2 position by 1-acylglycerol-3-phosphate O-acyltransferase, forming a fully acylated phosphatidic acid (PA). This PA is then activated by CDP-diglyceride synthetase using cytidine triphosphate (CTP) to yield CDP-diacylglycerol (CDP-DG), a key intermediate in the biosynthesis of phospholipids. Through the action of phosphatidylserine synthase, L-serine is incorporated to form phosphatidylserine (PS), which is subsequently decarboxylated by phosphatidylserine decarboxylase to produce phosphatidylethanolamine (PE). This PE can then undergo N-acylation of its ethanolamine headgroup, catalyzed by phospholipase A1, which transfers an additional acyl group (often saturated) from an acyl-CoA to form 1-Acyl-sn-glycero-3-phosphoethanolamine (N-acyl-PE). At this point, the N-acyl-PE molecule may function as a membrane-associated signaling or structural lipid. However, it can also be routed back into central metabolism. Glycerophosphoryl diester phosphodiesterase hydrolyzes the compound to yield 1-acyl-sn-glycerol 3-phosphate, ethanolamine, and a proton. The liberated ethanolamine is further catabolized by ethanolamine ammonia-lyase, which converts it into acetaldehyde and ammonia. Acetaldehyde is then oxidized by acetaldehyde dehydrogenase in the presence of NAD⁺ and Coenzyme A to form acetyl-CoA, a core metabolic intermediate that feeds directly into the TCA cycle or glycolysis via the acetyl-CoA.

Pathway: 1-Acyl-sn-glycero-3-phosphoglycerol (N-C16:1) metabolism (SMP0677118)